Amino Acid Metabolism in an organism or community that the file does not name
Subsystem of CL_bin_11_pep (JianfengLiu1/Biohydrogen_GEMs_iMeta), a genome-scale metabolic model of an organism or community that the file does not name. It holds 8 reactions and 4 genes.
The model file names no subsystems; reactions are grouped by the subsystem or pathway that their identifiers have in BiGG, VMH, KEGG or MetaCyc, so a group may be only a fragment of its pathway.

reaction | equation | compartment | EC | gene rule | PMID
ACSERHS: O3-Acetyl-L-serine acetate-lyase (adding hydrogen sulfide) | O-Acetyl-L-serine + Reduced thioredoxin + Thiosulfate → Acetate + L-Cysteine + Sulfite + Oxidized thioredoxin + H+ | cytosol | - | - | -
ARGSS2: Argininosuccinate synthase, reversible | L-Aspartate + ATP + L-Citrulline → AMP + N(omega)-(L-Arginino)succinate + Diphosphate + H+ | cytosol | - | CL_bin_11_GM000651 | -
HISTP_1: Histidinol-phosphatase | H2O + L-Histidinol phosphate → L-Histidinol + Phosphate | cytosol | - | CL_bin_11_GM002583 | -
PLPS: Pyridoxal-5-phosphate synthase | Glyceraldehyde 3-phosphate + L-Glutamine + Alpha-D-Ribose 5-phosphate → L-Glutamate + 3 H2O + H+ + Phosphate + Pyridoxal 5'-phosphate | cytosol | - | CL_bin_11_GM001229 | -
ORNTAC: Ornithine transacetylase | N2-Acetyl-L-ornithine + L-Glutamate ⇌ N-Acetyl-L-glutamate + Ornithine | cytosol | 2.3.1.35 | CL_bin_11_GM001471 | -
PLPS_1: Pyridoxal-5-phosphate synthase | Glyceraldehyde 3-phosphate + L-Glutamine + D-Ribulose 5-phosphate → L-Glutamate + 3 H2O + H+ + Phosphate + Pyridoxal 5'-phosphate | cytosol | - | CL_bin_11_GM001229 | -
PTHRP: Phospho-threonine phosphatase | H2O + L-Threonine O-3-phosphate ⇌ Phosphate + L-Threonine | cytosol | - | - | -
STPT1: Phosphoserine:homoserine phosphotransferase | L-Homoserine + O-Phospho-L-serine → O-Phospho-L-homoserine + L-Serine | cytosol | - | - | -

Genes: CL_bin_11_GM000651, CL_bin_11_GM002583, CL_bin_11_GM001471, CL_bin_11_GM001229